blankName (saracardoso/Metabolic_Models): Galactose metabolism
Organism: Homo sapiens
21 reactions and 29 genes.

1. MAR04130, EC 2.7.1.6
   ATP + galactose -> ADP + alpha-D-galactose-1-phosphate + H+  (cytosol)
   Genes: GALK1 or GALK2

2. MAR04131, EC 2.7.7.12
   glucose-1-phosphate + UDP-galactose <-> alpha-D-galactose-1-phosphate + UDP-glucose  (cytosol)
   Genes: GALT

3. MAR08767, EC 2.7.7.12
   alpha-D-galactose-1-phosphate + H+ + UTP -> PPi + UDP-galactose  (cytosol)
   Genes: GALT

4. MAR04128, EC 5.1.3.2
   UDP-galactose <-> UDP-glucose  (cytosol)
   Genes: GALE
   Evidence: PMID 191453, 845161

5. MAR04132, EC 2.7.7.12
   galactose-1-phosphate + UDP-glucose -> glucose-1-phosphate + UDP-galactose  (cytosol)
   Genes: GALT
   Evidence: PMID 10993714

6. MAR03944, EC 2.7.7.9
   glucose-1-phosphate + H+ + UTP -> PPi + UDP-glucose  (cytosol)
   Genes: UGP2
   Evidence: PMID 223665, 4433565, 4436332, 6318818, 6320876, 8612650

7. MAR04303, EC 3.2.1.10, 3.2.1.20, 3.2.1.48
   H2O + sucrose -> fructose + glucose  (extracellular)
   Genes: SI or GAA or GANC or MGAM
   Evidence: PMID 12055199

8. MAR04832, EC 3.2.1.23
   3-keto-beta-D-galactose + glucose -> 3-ketolactose + H2O  (extracellular)
   Genes: LCT and GLB1L and GLB1 and TMPPE
   Evidence: PMID 3109378 Closed in the default model.

9. MAR04831, EC 1.1.99.13
   lactose + NAD+ <-> 3-ketolactose + H+ + NADH  (extracellular)

10. MAR04414, EC 2.7.1.6
   ATP + galactose -> ADP + galactose-1-phosphate + H+  (cytosol)
   Genes: GALK1 or GALK2 or FAM227B
   Evidence: PMID 8908517

11. MAR04415, EC 3.2.1.23, 3.2.1.108
   H2O + lactose -> galactose + glucose  (extracellular)
   Genes: LCT and GLB1L and GLB1 and TMPPE
   Evidence: PMID 6786877

12. MAR04416, EC 3.2.1.22, 3.2.1.23
   galactosylglycerol + H2O -> galactose + glycerol  (extracellular)
   Genes: GLA or GLB1 or RPL36A
   Evidence: PMID 3569296

13. MAR07674, EC 2.4.1.22
   glucose + UDP-galactose -> H+ + lactose + UDP  (Golgi apparatus)
   Genes: B4GALT1 or B4GALT2 or LALBA

14. MAR08761, EC 2.7.1.3
   ATP + D-tagatose -> ADP + D-tagatose-6-phosphate + H+  (cytosol)
   Genes: KHK

15. MAR04774, EC 2.7.1.11
   CDP + H+ + tagatose-1,6-bisphosphate <-> CTP + D-tagatose-6-phosphate  (cytosol)
   Genes: PFKP or PFKL or PFKM
   Evidence: PMID 131802, 1810251, 193556, 2987258, 6091737

16. MAR04775, EC 2.7.1.11
   D-tagatose-6-phosphate + ITP <-> H+ + IDP + tagatose-1,6-bisphosphate  (cytosol)
   Genes: PFKP or PFKL or PFKM
   Evidence: PMID 131802, 1810251

17. MAR08762, EC 4.1.2.13
   D-tagatose-6-phosphate <-> DHAP + glyceraldehyde  (cytosol)
   Genes: ALDOC or ALDOB or ALDOA or LOC112694756

18. D-Tagatose 1-Phosphate D-Glyceraldehyde-3-Phosphate-Lyase, EC 4.1.2.13
   D-Tagatose 1-Phosphate <-> DHAP + glyceraldehyde  (cytosol)
   Genes: ALDOB
   Evidence: PMID 2996495, 6284103, 6298387

19. MAR08764, EC 3.2.1.108
   H2O + lactose -> galactose + glucose  (lysosome)
   Genes: LCT Closed in the default model.

20. MAR08766, EC 1.1.1.21
   galactose + H+ + NADPH <-> galactitol + NADP+  (cytosol)
   Genes: AKR1B1 or AKR1B10

21. Ketohexokinase (D-Tagatose), EC 2.7.1.3
   ATP + D-tagatose -> ADP + H+ + D-Tagatose 1-Phosphate  (cytosol)
   Genes: KHK
   Evidence: PMID 2996495, 6284103, 6298387